One subsystem of NP_bin_45_pep (JianfengLiu1/Biohydrogen_GEMs_iMeta), a genome-scale metabolic model of an organism or community that the file does not name: 3 reactions and 1 gene.
The model file names no subsystems; reactions are grouped by the subsystem or pathway that their identifiers have in BiGG, VMH, KEGG or MetaCyc, so a group may be only a fragment of its pathway.

reaction | equation | compartment | EC | gene rule | PMID
B-ketoacyl synthetase (octadecanoate) | Acetyl-CoA + 23 H+ + 8 Malonyl CoA + 16 Nicotinamide adenine dinucleotide phosphate - reduced -> 8 CO2 + 9 Coenzyme A + 7 H2O + 16 Nicotinamide adenine dinucleotide phosphate + Octadecanoate (n-C18:0) | cytosol | 2.3.1.41 | NP_bin_45_GM002072 | -
B-ketoacyl synthetase (n-C18:1) | Acetyl-CoA + 22 H+ + 8 Malonyl CoA + 15 Nicotinamide adenine dinucleotide phosphate - reduced -> 8 CO2 + 9 Coenzyme A + 7 H2O + 15 Nicotinamide adenine dinucleotide phosphate + Octadecenoate (n-C18:1) | cytosol | - | NP_bin_45_GM002072 | -
B-ketoacyl synthetase (n-C16:1) | Acetyl-CoA + 19 H+ + 7 Malonyl CoA + 13 Nicotinamide adenine dinucleotide phosphate - reduced -> 7 CO2 + 8 Coenzyme A + 6 H2O + Hexadecenoate (n-C16:1) + 13 Nicotinamide adenine dinucleotide phosphate | cytosol | - | NP_bin_45_GM002072 | -

Subsystem: Fatty acid synthesis